Generated from BioCyc Pathway/Genome Database (bernardnguyen/RetSynth): trehalose biosynthesis VII
Organism: an organism or community that the file does not name
3 reactions and 1 gene.

1. RXN-9613-CPD-12575/ALPHA-GLUCOSE//TREHALOSE/UDP/PROTON.46.
   UDP-alpha-D-glucose + alpha-D-glucopyranose => alpha,alpha-trehalose + UDP + H+  (CCO-CYTOSOL)
   Genes: G-10766

2. RXN-9613-CPD-12575/GLC//TREHALOSE/UDP/PROTON.36.
   UDP-alpha-D-glucose + beta-D-glucopyranose => alpha,alpha-trehalose + UDP + H+  (CCO-CYTOSOL)
   Genes: G-10766

3. RXN-9613
   UDP-alpha-D-glucose + D-glucopyranose => alpha,alpha-trehalose + UDP + H+  (CCO-CYTOSOL)
   Genes: G-10766